KBase model GCF_000202635.1: Glyoxylate and dicarboxylate metabolism
Organism: Microbacterium testaceum StLB037
12 reactions and 22 genes.
The model file names no subsystems; reactions are grouped by the subsystem or pathway that their identifiers have in BiGG, VMH, KEGG or MetaCyc, so a group may be only a fragment of its pathway.

- NAD + Glycerate <-> NADH + H+ + Tartronate semialdehyde in the cytosol. (R)-Glycerate:NAD+ oxidoreductase (EC 1.1.1.60), encoded by MTES_RS14660.
- Hydroxypyruvate <-> Tartronate semialdehyde in the cytosol. hydroxypyruvate aldose-ketose-isomerase (EC 5.3.1.22), encoded by MTES_RS08380.
- NADP + Glycerate <-> NADPH + H+ + Tartronate semialdehyde in the cytosol. (R)-Glycerate:NADP+ oxidoreductase (EC 1.1.1.60), encoded by MTES_RS14660.
- Isocitrate <-> Succinate + Glyoxalate in the cytosol. isocitrate glyoxylate-lyase (succinate-forming) (EC 4.1.3.1), encoded by MTES_RS11975.
- H2O + NAD + Glyoxalate <-> NADH + 2 H+ + Oxalate in the cytosol. aldehyde dehydrogenase (glyoxylate, NAD), encoded by MTES_RS00895 and MTES_RS05690 and MTES_RS07470 and MTES_RS12660 and MTES_RS03275.
- 4-Hydroxy-2-oxoglutarate <-> Pyruvate + Glyoxalate in the cytosol. 4-hydroxy-2-oxoglutarate glyoxylate-lyase (pyruvate-forming) (EC 4.1.3.16, 4.1.3.42), encoded by MTES_RS05800 and MTES_RS12635 and MTES_RS05520 and MTES_RS10270 and MTES_RS11925.
- 2 H2O2 -> 2 H2O + O2 in the cytosol. hydrogen-peroxide:hydrogen-peroxide oxidoreductase (EC 1.11.1.21, 1.11.1.6), encoded by MTES_RS00205 and MTES_RS02625.
- H2O + 10-Formyltetrahydrofolate -> Formate + H+ + Tetrahydrofolate in the cytosol. 10-Formyltetrahydrofolate amidohydrolase (EC 3.5.1.10), encoded by MTES_RS08895.
- NAD + Formate -> NADH + CO2 in the cytosol. Formate:NAD+ oxidoreductase (EC 1.17.1.9, 1.2.1.2), encoded by MTES_RS06880 or MTES_RS06875.
- H2O + 2-Phosphoglycolate -> Phosphate + Glycolate in the cytosol. 2-Phosphoglycolate phosphohydrolase (EC 3.1.3.18), encoded by MTES_RS07195.
- O2 + Glycolate -> H2O2 + Glyoxalate in the cytosol. Glycolate:oxygen 2-oxidoreductase (EC 1.1.3.15), encoded by MTES_RS03355 and MTES_RS06395 and MTES_RS06095.
- H2O + NAD + Glycolaldehyde -> NADH + 2 H+ + Glycolate in the cytosol. glycolaldehyde:NAD+ oxidoreductase (EC 1.2.1.21), no gene assigned.